GCA_002959915.1 (dienerlab/2026_strain_course): pyruvate fermentation to (R)-acetoin I
Organism: an organism or community that the file does not name
7 reactions and 3 genes.

1. pyruvate:pyruvate acetaldehydetransferase (decarboxylating), EC 2.2.1.6
   H+ + 2 Pyruvate => CO2 + ALCTT  (cytosol)
   Genes: PPDE01000003_1_255 or PPDE01000008_1_352 or PPDE01000010_1_22

2. 2-Acetolactate pyruvate-lyase (carboxylating), EC 2.2.1.6
   ALCTT + TPP <=> Pyruvate + 2-Hydroxyethyl-ThPP  (cytosol)
   Genes: PPDE01000003_1_255 or PPDE01000008_1_352 or PPDE01000010_1_22

3. pyruvate:thiamin diphosphate acetaldehydetransferase (decarboxylating), EC 2.2.1.6
   H+ + Pyruvate + TPP => CO2 + 2-Hydroxyethyl-ThPP  (cytosol)
   Genes: PPDE01000003_1_255 or PPDE01000008_1_352 or PPDE01000010_1_22

4. (S)-2-Aceto-2-hydroxybutanoate pyruvate-lyase (carboxylating), EC 2.2.1.6
   2-Hydroxyethyl-ThPP + 2-Oxobutyrate <=> TPP + 2-Aceto-2-hydroxybutanoate  (cytosol)
   Genes: PPDE01000003_1_255 or PPDE01000008_1_352 or PPDE01000010_1_22

5. (S)-2-Acetolactate pyruvate-lyase (carboxylating), EC 2.2.1.6
   TPP + (2S)-2-hydroxy-2-methyl-3-oxobutanoate <=> Pyruvate + 2-Hydroxyethyl-ThPP  (cytosol)
   Genes: PPDE01000003_1_255 or PPDE01000008_1_352 or PPDE01000010_1_22

6. pyruvate:2-oxobutanoate acetaldehydetransferase (decarboxylating), EC 2.2.1.6
   H+ + Pyruvate + 2-Oxobutyrate => CO2 + 2-Aceto-2-hydroxybutanoate  (cytosol)
   Genes: PPDE01000003_1_255 or PPDE01000008_1_352 or PPDE01000010_1_22

7. pyruvate:pyruvate acetaldehydetransferase (decarboxylating), EC 2.2.1.6
   H+ + 2 Pyruvate => CO2 + (2S)-2-hydroxy-2-methyl-3-oxobutanoate  (cytosol)
   Genes: PPDE01000003_1_255 or PPDE01000008_1_352 or PPDE01000010_1_22